C_beijerinckii_791 (DriesClose/Validation-PaRMMoSaHN): adipate degradation
Organism: an organism or community that the file does not name
44 reactions and 13 genes.

reaction | equation | compartment | EC | gene rule | PMID
Succinate:CoA ligase (ADP-forming) | ATP + CoA + Succinate <=> Phosphate + ADP + Succinyl-CoA | cytosol | 6.2.1.5 | (HFBJIN_13680 or HFBJIN_15120 or HFBJIN_19625) and (HFBJIN_15125 or HFBJIN_19620) | -
Succinyl-CoA:acetyl-CoA C-acyltransferase | CoA + 3-Oxoadipyl-CoA => Acetyl-CoA + Succinyl-CoA | cytosol | 2.3.1.9, 2.3.1.16 | HFBJIN_02335 or HFBJIN_18645 | -
(S)-3-Hydroxybutanoyl-CoA:NAD+ oxidoreductase | NAD + (S)-3-Hydroxybutyryl-CoA <=> H+ + NADH + Acetoacetyl-CoA | cytosol | 1.1.1.35 | HFBJIN_01740 or HFBJIN_19555 | -
Itaconate:CoA ligase (ADP-forming) | H+ + ATP + CoA + Itaconate <=> Phosphate + ADP + Itaconyl-CoA | cytosol | 6.2.1.5 | (HFBJIN_13680 or HFBJIN_15120 or HFBJIN_19625) and (HFBJIN_15125 or HFBJIN_19620) | -
3-Hydroxypropionyl-CoA hydro-lyase | 3-Hydroxypropanoyl-CoA <=> H2O + Acrylyl-CoA | cytosol | 4.2.1.116 | HFBJIN_01720 or HFBJIN_10555 or HFBJIN_23100 | -
3-Hydroxyisopentyl-CoA hydro-lyase | 3-Hydroxyisovaleryl-CoA <=> H2O + H+ + Dimethylacryloyl-CoA | cytosol | 4.2.1.17 | HFBJIN_01720 or HFBJIN_10555 or HFBJIN_23100 | -
(S)-3-Hydroxydodecanoyl-CoA hydro-lyase | (S)-3-Hydroxydodecanoyl-CoA <=> H2O + (2E)-Dodecenoyl-CoA | cytosol | 4.2.1.74 | HFBJIN_01720 or HFBJIN_10555 or HFBJIN_23100 | -
(2S,3S)-3-Hydroxy-2-methylbutanoyl-CoA hydro-liase | 2-methyl-3-hydroxy-butyryl-CoA <=> H2O + Tiglyl-CoA | cytosol | 4.2.1.17 | HFBJIN_01720 or HFBJIN_10555 or HFBJIN_23100 | -
Enoyl-CoA-hydratase-1 | H2O + H+ + Tiglyl-CoA <=> 3-Hydroxy-2-methyl-butyryl-CoA | cytosol | 4.2.1.17 | HFBJIN_01720 or HFBJIN_10555 or HFBJIN_23100 | -
(S)-3-Hydroxyisobutyryl-CoA hydro-lyase | H2O + Methacrylyl-CoA <=> (S)-3-Hydroxyisobutyryl-CoA | cytosol | 4.2.1.17 | HFBJIN_01720 or HFBJIN_10555 or HFBJIN_23100 | -
(S)-3-Hydroxyhexadecanoyl-CoA:NAD+ oxidoreductase | NAD + (S)-3-Hydroxyhexadecanoyl-CoA <=> H+ + NADH + 3-Oxopalmitoyl-CoA | cytosol | 1.1.1.35 | HFBJIN_01740 or HFBJIN_05825 or HFBJIN_19555 | -
(S)-3-Hydroxyhexadecanoyl-CoA hydro-lyase | (S)-3-Hydroxyhexadecanoyl-CoA <=> H2O + (2E)-Hexadecenoyl-CoA | cytosol | 4.2.1.74 | HFBJIN_01720 or HFBJIN_10555 or HFBJIN_23100 | -
(S)-3-Hydroxydodecanoyl-CoA:NAD+ oxidoreductase | NAD + (S)-3-Hydroxydodecanoyl-CoA <=> H+ + NADH + 3-Oxododecanoyl-CoA | cytosol | 1.1.1.35 | HFBJIN_01740 or HFBJIN_05825 or HFBJIN_19555 | -
(S)-Hydroxydecanoyl-CoA:NAD+ oxidoreductase | NAD + (S)-Hydroxydecanoyl-CoA <=> H+ + NADH + 3-Oxodecanoyl-CoA | cytosol | 1.1.1.35 | HFBJIN_01740 or HFBJIN_05825 or HFBJIN_19555 | -
(S)-Hydroxydecanoyl-CoA hydro-lyase | (S)-Hydroxydecanoyl-CoA <=> H2O + (2E)-Decenoyl-CoA | cytosol | 4.2.1.74 | HFBJIN_01720 or HFBJIN_10555 or HFBJIN_23100 | -
(S)-Hydroxyoctanoyl-CoA:NAD+ oxidoreductase | NAD + (S)-Hydroxyoctanoyl-CoA <=> H+ + NADH + 3-Oxooctanoyl-CoA | cytosol | 1.1.1.35 | HFBJIN_01740 or HFBJIN_05825 or HFBJIN_19555 | -
(S)-Hydroxyoctanoyl-CoA hydro-lyase | (S)-Hydroxyoctanoyl-CoA <=> H2O + (2E)-Octenoyl-CoA | cytosol | 4.2.1.74 | HFBJIN_01720 or HFBJIN_10555 or HFBJIN_23100 | -
(S)-Hydroxyhexanoyl-CoA:NAD+ oxidoreductase | NAD + (S)-Hydroxyhexanoyl-CoA <=> H+ + NADH + 3-Oxohexanoyl-CoA | cytosol | 1.1.1.35 | HFBJIN_01740 or HFBJIN_05825 or HFBJIN_19555 | -
(S)-Hydroxyhexanoyl-CoA hydro-lyase | (S)-Hydroxyhexanoyl-CoA <=> H2O + (2E)-Hexenoyl-CoA | cytosol | 4.2.1.74 | HFBJIN_01720 or HFBJIN_10555 or HFBJIN_23100 | -
3alpha,7alpha,24-trihydroxy-5beta-cholestanoyl-CoA:NAD+ oxidoreductase | NAD + 3alpha,7alpha,24-Trihydroxy-5beta-cholestanoyl-CoA <=> H+ + NADH + 3alpha,7alpha-Dihydroxy-5beta-24-oxocholestanoyl-CoA | cytosol | 1.1.1.35 | HFBJIN_01740 or HFBJIN_19555 | -
3alpha,7alpha,12alpha,24-tetrahydroxy-5beta-cholestanoyl-CoA:NAD+ oxidoreductase | NAD + 3alpha,7alpha,12alpha,24-Tetrahydroxy-5beta-cholestanoyl-CoA <=> H+ + NADH + 3alpha,7alpha,12alpha-Trihydroxy-5beta-24-oxocholestanoyl-CoA | cytosol | 1.1.1.35 | HFBJIN_01740 or HFBJIN_19555 | -
3alpha,7alpha,12alpha,24-tetrahydroxy-5beta-cholestanoyl-CoA:NAD+ oxidoreductase | NAD + (24R,25R)-3alpha,7alpha,12alpha,24-Tetrahydroxy-5beta-cholestan-26- oyl-CoA <=> H+ + NADH + 3alpha,7alpha,12alpha-Trihydroxy-5beta-24-oxocholestanoyl-CoA | cytosol | 1.1.1.35 | HFBJIN_01740 or HFBJIN_19555 | -
(3S)-3-Hydroxyacyl-CoA:NAD+ oxidoreductase | NAD + (Hydroxymethylphenyl)succinyl-CoA <=> H+ + NADH + Benzoylsuccinyl-CoA | cytosol | 1.1.1.35 | HFBJIN_01740 or HFBJIN_19555 | -
cis-2-Methyl-5-isopropylhexa-2,5-dienoyl-CoA hydro-lyase | H2O + cis-2-Methyl-5-isopropylhexa-2,5-dienoyl-CoA <=> 3-Hydroxy-2,6-dimethyl-5-methylene-heptanoyl-CoA | cytosol | 4.2.1.17 | HFBJIN_01720 or HFBJIN_10555 or HFBJIN_23100 | -
trans-2-Methyl-5-isopropylhexa-2,5-dienoyl-CoA hydro-lyase | H2O + trans-2-Methyl-5-isopropylhexa-2,5-dienoyl-CoA <=> 3-Hydroxy-2,6-dimethyl-5-methylene-heptanoyl-CoA | cytosol | 4.2.1.17 | HFBJIN_01720 or HFBJIN_10555 or HFBJIN_23100 | -
(S)-3-hydroxyacyl-CoA:NAD+ oxidoreductase | H+ + NADH + 3-Oxoadipyl-CoA => NAD + (3S)-3-Hydroxyadipyl-CoA | cytosol | 1.1.1.35 | HFBJIN_01740 or HFBJIN_19555 | -
(3S)-3-hydroxyacyl-CoA hydro-lyase | H2O + 5-Carboxy-2-pentenoyl-CoA <=> H+ + (3S)-3-Hydroxyadipyl-CoA | cytosol | 4.2.1.17 | HFBJIN_01720 or HFBJIN_10555 or HFBJIN_23100 | -
(3S)-3-Hydroxyacyl-CoA:NAD+ oxidoreductase | NAD + (S)-3-Hydroxyacyl-CoA <=> H+ + NADH + 3-Oxoacyl-CoA | cytosol | 1.1.1.35 | HFBJIN_01740 or HFBJIN_05825 or HFBJIN_19555 | -
(3S)-3-Hydroxyacyl-CoA hydro-lyase | (S)-3-Hydroxyacyl-CoA <=> H2O + trans-2-Enoyl-CoA | cytosol | 4.2.1.74 | HFBJIN_01720 or HFBJIN_10555 or HFBJIN_23100 | -
(3R)-3-Hydroxyacyl-CoA hydro-lyase | (R)-3-Hydroxyacyl-CoA <=> H2O + cis-2,3-Dehydroacyl-CoA | cytosol | 4.2.1.17 | HFBJIN_01720 or HFBJIN_10555 or HFBJIN_23100 | -
(S)-3-Hydroxytetradecanoyl-CoA:NAD+ oxidoreductase | H+ + NADH + 3-Oxotetradecanoyl-CoA => NAD + (S)-3-Hydroxytetradecanoyl-CoA | cytosol | 1.1.1.35 | HFBJIN_01740 or HFBJIN_05825 or HFBJIN_19555 | -
(S)-3-Hydroxytetradecanoyl-CoA hydro-lyase | (S)-3-Hydroxytetradecanoyl-CoA <=> H2O + (2E)-Tetradecenoyl-CoA | cytosol | 4.2.1.74 | HFBJIN_01720 or HFBJIN_10555 or HFBJIN_23100 | -
rxn07679 | 3-Hydroxy-OPC8-CoA <=> H2O + trans-2-Enoyl-OPC8-CoA | cytosol | 4.2.1.74 | HFBJIN_01720 or HFBJIN_10555 or HFBJIN_23100 | -
rxn07680 | NAD + 3-Hydroxy-OPC8-CoA <=> H+ + NADH + 3-Oxo-OPC8-CoA | cytosol | 1.1.1.35 | HFBJIN_01740 or HFBJIN_05825 or HFBJIN_19555 | -
rxn07683 | 3-Hydroxy-OPC6-CoA <=> H2O + trans-2-Enoyl-OPC6-CoA | cytosol | 4.2.1.74 | HFBJIN_01720 or HFBJIN_10555 or HFBJIN_23100 | -
rxn07684 | NAD + 3-Hydroxy-OPC6-CoA <=> H+ + NADH + 3-Oxo-OPC6-CoA | cytosol | 1.1.1.35 | HFBJIN_01740 or HFBJIN_05825 or HFBJIN_19555 | -
rxn07687 | 3-Hydroxy-OPC4-CoA <=> H2O + trans-2-Enoyl-OPC4-CoA | cytosol | 4.2.1.74 | HFBJIN_01720 or HFBJIN_10555 or HFBJIN_23100 | -
rxn07688 | NAD + 3-Hydroxy-OPC4-CoA <=> H+ + NADH + 3-Oxo-OPC4-CoA | cytosol | 1.1.1.35 | HFBJIN_01740 or HFBJIN_05825 or HFBJIN_19555 | -
3-hydroxy-5-methylhex-4-enoyl-CoA hydro-lyase | H2O + (2E)-5-Methylhexa-2,4-dienoyl-CoA <=> 3-Hydroxy-5-methylhex-4-enoyl-CoA | cytosol | 4.2.1.17 | HFBJIN_01720 or HFBJIN_10555 or HFBJIN_23100 | -
3-hydroxy-5-methylhex-4-enoyl-CoA:NAD+ oxidoreductase | NAD + 3-Hydroxy-5-methylhex-4-enoyl-CoA <=> H+ + NADH + 5-Methyl-3-oxo-4-hexenoyl-CoA | cytosol | 1.1.1.35 | HFBJIN_01740 or HFBJIN_19555 | -
3-hydroxyacyl-CoA dehydratase (3-hydroxyoctadecanoyl-CoA) | (S)-3-Hydroxyoctadecanoyl-CoA <=> H2O + (2E)-Octadecenoyl-CoA | cytosol | 4.2.1.17 | HFBJIN_01720 or HFBJIN_10555 or HFBJIN_23100 | -
3-hydroxyacyl-CoA dehydrogenase (3-oxooctadecanoyl-CoA) | NAD + (S)-3-Hydroxyoctadecanoyl-CoA => H+ + NADH + 3-Oxostearoyl-CoA | cytosol | 1.1.1.35 | HFBJIN_01740 or HFBJIN_19555 | -
Enoyl-CoA hydratase | H2O + H+ + Methacrylyl-CoA <=> 3-Hydroxyisobutyryl-CoA | cytosol | 4.2.1.17 | HFBJIN_01720 or HFBJIN_10555 or HFBJIN_23100 | -
3-Hydroxy-2-methylpropanoate:NAD+ oxidoreductase | NAD + (2R)-3-hydroxy-2-methylpropanoate <=> H+ + NADH + (2S)-2-methyl-3-oxopropanoate | cytosol | 1.1.1.35 | HFBJIN_01740 or HFBJIN_19555 | -

Genes: HFBJIN_13680, HFBJIN_15120, HFBJIN_19625, HFBJIN_15125, HFBJIN_19620, HFBJIN_02335, HFBJIN_18645, HFBJIN_01740, HFBJIN_19555, HFBJIN_01720, HFBJIN_10555, HFBJIN_23100, HFBJIN_05825